One subsystem of KBase model GCF_000226295.1, a genome-scale metabolic model of Chloracidobacterium thermophilum B: 13 reactions and 12 genes.
The model file names no subsystems; reactions are grouped by the subsystem or pathway that their identifiers have in BiGG, VMH, KEGG or MetaCyc, so a group may be only a fragment of its pathway.

1. acetyl-CoA:L-serine O-acetyltransferase, EC 2.3.1.30
   Acetyl-CoA + L-Serine => CoA + O-Acetyl-L-serine  (cytosol)
   Genes: CABTHER_RS10045
   KEGG R00586

2. O3-acetyl-L-serine:hydrogen-sulfide 2-amino-2-carboxyethyltransferase, EC 2.5.1.47, 2.5.1.65
   H2S + O-Acetyl-L-serine => Acetate + L-Cysteine  (cytosol)
   Genes: CABTHER_RS03880 and CABTHER_RS13985
   KEGG R00897

3. L-Cysteine hydrogen-sulfide-lyase (deaminating; pyruvate-forming), EC 4.1.99.1, 4.4.1.1, 4.4.1.28
   H2O + L-Cysteine => NH3 + Pyruvate + H+ + H2S  (cytosol)
   Genes: CABTHER_RS02235
   KEGG R00782

4. O4-succinyl-L-homoserine:hydrogen sulfide S-(3-amino-3-carboxypropyl)transferase, EC 2.5.1.-, 2.5.1.48
   H2S + O-Succinyl-L-homoserine => Succinate + Homocysteine  (cytosol)
   Genes: CABTHER_RS11450
   KEGG R01288

5. 5-Methyltetrahydrofolate:L-homocysteine S-methyltransferase, EC 2.1.1.13
   Homocysteine + 5-Methyltetrahydrofolate <=> L-Methionine + Tetrahydrofolate  (cytosol)
   Genes: CABTHER_RS11760
   KEGG R00946

6. ATP:L-methionine S-adenosyltransferase, EC 2.5.1.6
   H2O + ATP + L-Methionine => Phosphate + PPi + S-Adenosyl-L-methionine + H+  (cytosol)
   Genes: CABTHER_RS02805
   KEGG R00177

7. L-methionine:oxidized-thioredoxin S-oxidoreductase, EC 1.8.4.13, 1.8.4.14
   H2O + L-Methionine + trdox <=> L-Methionine S-oxide + trdrd  (cytosol)
   Genes: CABTHER_RS09085
   KEGG R02025

8. O-acetyl-L-homoserine acetate-lyase (L-homocysteine forming)
   H2S2O3 + O-Acetyl-L-homoserine + trdrd => Acetate + H+ + Sulfite + Homocysteine + trdox  (cytosol)
   Genes: CABTHER_RS11450
   KEGG R02026

9. S-Adenosyl-L-homocysteine hydrolase, EC 3.3.1.1
   H2O + S-Adenosyl-homocysteine <=> Homocysteine + Adenosine  (cytosol)
   Genes: CABTHER_RS02810
   KEGG R00192

10. O-acetyl-L-homoserine:hydrogen sulfide S-(3-amino-3-carboxypropyl)transferase, EC 2.5.1.49, 4.2.99.10
   H2S + O-Acetyl-L-homoserine => Acetate + Homocysteine  (cytosol)
   Genes: CABTHER_RS11450
   KEGG R01287

11. S-methyl-5'-thioadenosine:phosphate S-methyl-5-thio-alpha-D-ribosyl-transferase, EC 2.4.2.28
   Phosphate + 5-Methylthioadenosine <=> Adenine + methylthioribose-1-phosphate  (cytosol)
   Genes: CABTHER_RS14105
   KEGG R01402

12. 5-Methylthio-5-deoxy-D-ribose-1-phosphate ketol-isomerase, EC 5.3.1.23
   methylthioribose-1-phosphate <=> methylthioribulose-1-phosphate  (cytosol)
   Genes: CABTHER_RS07580
   KEGG R04420

13. Acetyl-CoA:L-homoserine O-acetyltransferase, EC 2.3.1.31
   Acetyl-CoA + L-Homoserine => CoA + O-Acetyl-L-homoserine  (cytosol)
   Genes: CABTHER_RS11455
   KEGG R01776

Subsystem: Cysteine and methionine metabolism